Pathway: Cobalamin transport and metabolism - Sphingopyxis macrogoltabida EY-1
KEGG pathway smag04980
Organism: Sphingopyxis macrogoltabida EY-1 (Prokaryotes > Bacteria > Alphaproteobacteria > Sphingopyxis)
The steps and any description are KEGG's general ones. This genome's genes are matched to them by orthology.
Class: Organismal Systems > Digestive system

Interactions and regulation (reference wiring, genes placed by orthology):
  AN936_19185 [MMAB] activates Cob(II)alamin by binding.
  Cobamide coenzyme activates AN936_07820 [MUT].

Genes:
  AN936_19185: cob(I)yrinic acid a c-diamide adenosyltransferase [K00798; EC 2.5.1.17]
  AN936_07820: methylmalonyl-CoA mutase [K01847; EC 5.4.99.2]
  AN936_06145: 5-methyltetrahydrofolate--homocysteine methyltransferase [K00548; EC 2.1.1.13]
  AN936_06155: methionine synthase [K00548; EC 2.1.1.13]
